# Glyoxylate and dicarboxylate metabolism - Chlamydia psittaci 08DC60
KEGG pathway cht00630
Organism: Chlamydia psittaci 08DC60 (Prokaryotes > Bacteria > Chlamydiota > Chlamydia)
Derived from the reference map by orthology, which does not show that the pathway is active here.
Class: Metabolism > Carbohydrate metabolism

[Reactions]
- Glycine => L-Serine. 5,10-Methylenetetrahydrofolate + Glycine + H2O <=> Tetrahydrofolate + L-Serine (R00945, EC 2.1.2.1). Catalysed by glycine hydroxymethyltransferase: CPS0D_0253.
- Glycine => Ammonia. Glycine + Tetrahydrofolate + NAD+ <=> 5,10-Methylenetetrahydrofolate + Ammonia + CO2 + NADH + H+ (R01221, EC 1.4.1.27). Catalysed by dihydrolipoyl dehydrogenase: lpdA (CPS0D_1006); glycine cleavage system H protein: CPS0D_0396.
- (S)-Malate <=> Oxaloacetate. (S)-Malate + NAD+ <=> Oxaloacetate + NADH + H+ (R00342, EC 1.1.1.37). Catalysed by malate dehydrogenase: CPS0D_0794.

[Compounds on the reference map, across all species]
Oxygen; CO2; Ammonia; Pyruvate; Acetyl-CoA; L-Glutamate; 2-Oxoglutarate; Hydrogen peroxide; Acetate; Oxaloacetate; Glycine; Succinate; Glyoxylate; Formate; L-Glutamine; L-Serine; Succinyl-CoA; Propanoyl-CoA; Glycerone phosphate; Butanoyl-CoA; (S)-Malate; Citrate; Glycolate; Hydroxypyruvate; 3-Phospho-D-glycerate; Oxalate; D-Glycerate; Glycolaldehyde; Isocitrate; Oxalyl-CoA; Acetoacetyl-CoA; cis-Aconitate; meso-Tartaric acid; 2-Phospho-D-glycerate; (S)-Methylmalonyl-CoA; Formyl-CoA; Crotonoyl-CoA; Pentanoyl-CoA; (R,R)-Tartaric acid; Dihydroxyfumarate; 2-Phosphoglycolate; 4-Hydroxy-2-oxoglutarate; 2-Hydroxy-3-oxopropanoate; D-Ribulose 1,5-bisphosphate; (R)-Methylmalonyl-CoA; Ethylene glycol; Mesaconate; 3-Ethylmalate; 3-Oxalomalate; 3-Propylmalate; Formyl phosphate; 2-Hydroxy-3-oxoadipate; 2-Hydroxy-3-oxosuccinate; trans-2,3-Epoxysuccinate; (R)-3-Hydroxybutanoyl-CoA; L-threo-3-Methylaspartate; L-Malyl-CoA; L-erythro-3-Methylmalyl-CoA; 2-Methylfumaryl-CoA; N-Formylderivatives; (2S)-Ethylmalonyl-CoA; (2S)-Methylsuccinyl-CoA; (2R)-Ethylmalonyl-CoA; D-Ribulose 1-phosphate

[Related pathways]
- Glycolysis / Gluconeogenesis; Citrate cycle (TCA cycle); Pentose phosphate pathway; Purine metabolism; Alanine, aspartate and glutamate metabolism; Glycine, serine and threonine metabolism; Pyruvate metabolism; Carbon fixation by Calvin cycle
